Metabolic pathways - Micavibrio aeruginosavorus ARL-13 (part 1 of 5)
KEGG pathway mai01100
Organism: Micavibrio aeruginosavorus ARL-13 (Prokaryotes > Bacteria > Bdellovibrionota > Micavibrio)
Genes are placed on KEGG's reference pathway by orthology. The organism may not use every step.
Class: Pathway map

Fatty acid biosynthesis, elongation (module M00083, complete in this genome):
Step 1: Acetyl-[acyl-carrier protein] + Malonyl-[acyl-carrier protein] <=> Acetoacetyl-[acp]. Acetyl-[acyl-carrier protein] + Malonyl-[acyl-carrier protein] <=> Acetoacetyl-[acp] + CO2 + Acyl-carrier protein (R04355, EC 2.3.1.179, 2.3.1.41). Catalysed by 3-oxoacyl-[acyl-carrier-protein] synthase I: MICA_1097; 3-oxoacyl-[acyl-carrier-protein] synthase II: fabF (MICA_2317).
Step 2: Acetoacetyl-[acp] <=> (3R)-3-Hydroxybutanoyl-[acyl-carrier protein]. (3R)-3-Hydroxybutanoyl-[acyl-carrier protein] + NADP+ <=> Acetoacetyl-[acp] + NADPH + H+ (R04533, EC 1.1.1.100). Catalysed by 3-oxoacyl-[acyl-carrier protein] reductase: fabG (MICA_2313), MICA_301.
Step 3: (3R)-3-Hydroxybutanoyl-[acyl-carrier protein] <=> But-2-enoyl-[acyl-carrier protein]. (3R)-3-Hydroxybutanoyl-[acyl-carrier protein] <=> But-2-enoyl-[acyl-carrier protein] + H2O (R04428, EC 4.2.1.59). Catalysed by 3-hydroxyacyl-[acyl-carrier protein] dehydratase / trans-2-decenoyl-[acyl-carrier protein] isomerase: fabA (MICA_1096); 3-hydroxyacyl-[acyl-carrier-protein] dehydratase: fabZ (MICA_1328).
Step 4: But-2-enoyl-[acyl-carrier protein] <=> Butyryl-[acp]. Butyryl-[acp] + NAD+ <=> But-2-enoyl-[acyl-carrier protein] + NADH + H+ (R04429, EC 1.3.1.9). Catalysed by enoyl-[acyl-carrier protein] reductase I: MICA_1098, fabI (MICA_798). Alternatively: Butyryl-[acp] + NADP+ <=> But-2-enoyl-[acyl-carrier protein] + NADPH + H+ (R04430, EC 1.3.1.10). Catalysed by enoyl-[acyl-carrier protein] reductase I: MICA_1098, fabI.
Step 5: Butyryl-[acp] + Malonyl-[acyl-carrier protein] <=> 3-Oxohexanoyl-[acp]. Butyryl-[acp] + Malonyl-[acyl-carrier protein] <=> 3-Oxohexanoyl-[acp] + CO2 + Acyl-carrier protein (R04952, EC 2.3.1.179, 2.3.1.41). Catalysed by 3-oxoacyl-[acyl-carrier-protein] synthase I: MICA_1097; 3-oxoacyl-[acyl-carrier-protein] synthase II: fabF.
Step 6: 3-Oxohexanoyl-[acp] <=> (3R)-3-Hydroxyhexanoyl-[acyl-carrier protein]. (3R)-3-Hydroxyhexanoyl-[acyl-carrier protein] + NADP+ <=> 3-Oxohexanoyl-[acp] + NADPH + H+ (R04953, EC 1.1.1.100). Catalysed by 3-oxoacyl-[acyl-carrier protein] reductase: fabG, MICA_301.
Step 7: (3R)-3-Hydroxyhexanoyl-[acyl-carrier protein] <=> trans-Hex-2-enoyl-[acp]. (3R)-3-Hydroxyhexanoyl-[acyl-carrier protein] <=> trans-Hex-2-enoyl-[acp] + H2O (R04954, EC 4.2.1.59). Catalysed by 3-hydroxyacyl-[acyl-carrier protein] dehydratase / trans-2-decenoyl-[acyl-carrier protein] isomerase: fabA; 3-hydroxyacyl-[acyl-carrier-protein] dehydratase: fabZ.
Step 8: trans-Hex-2-enoyl-[acp] <=> Hexanoyl-[acp]. Hexanoyl-[acp] + NAD+ <=> trans-Hex-2-enoyl-[acp] + NADH + H+ (R04955, EC 1.3.1.9). Catalysed by enoyl-[acyl-carrier protein] reductase I: MICA_1098, fabI. Alternatively: Hexanoyl-[acp] + NADP+ <=> trans-Hex-2-enoyl-[acp] + NADPH + H+ (R04956, EC 1.3.1.10). Catalysed by enoyl-[acyl-carrier protein] reductase I: MICA_1098, fabI.
Step 9: Hexanoyl-[acp] + Malonyl-[acyl-carrier protein] <=> 3-Oxooctanoyl-[acp]. Hexanoyl-[acp] + Malonyl-[acyl-carrier protein] <=> 3-Oxooctanoyl-[acp] + CO2 + Acyl-carrier protein (R04957, EC 2.3.1.179, 2.3.1.41). Catalysed by 3-oxoacyl-[acyl-carrier-protein] synthase I: MICA_1097; 3-oxoacyl-[acyl-carrier-protein] synthase II: fabF.
Step 10: 3-Oxooctanoyl-[acp] <=> (3R)-3-Hydroxyoctanoyl-[acyl-carrier protein]. (3R)-3-Hydroxyoctanoyl-[acyl-carrier protein] + NADP+ <=> 3-Oxooctanoyl-[acp] + NADPH + H+ (R04536, EC 1.1.1.100). Catalysed by 3-oxoacyl-[acyl-carrier protein] reductase: fabG, MICA_301.
Step 11: (3R)-3-Hydroxyoctanoyl-[acyl-carrier protein] <=> trans-Oct-2-enoyl-[acp]. (3R)-3-Hydroxyoctanoyl-[acyl-carrier protein] <=> trans-Oct-2-enoyl-[acp] + H2O (R04537, EC 4.2.1.59). Catalysed by 3-hydroxyacyl-[acyl-carrier protein] dehydratase / trans-2-decenoyl-[acyl-carrier protein] isomerase: fabA; 3-hydroxyacyl-[acyl-carrier-protein] dehydratase: fabZ.
Step 12: trans-Oct-2-enoyl-[acp] <=> Octanoyl-[acp]. Octanoyl-[acp] + NAD+ <=> trans-Oct-2-enoyl-[acp] + NADH + H+ (R04958, EC 1.3.1.9). Catalysed by enoyl-[acyl-carrier protein] reductase I: MICA_1098, fabI. Alternatively: Octanoyl-[acp] + NADP+ <=> trans-Oct-2-enoyl-[acp] + NADPH + H+ (R04959, EC 1.3.1.10). Catalysed by enoyl-[acyl-carrier protein] reductase I: MICA_1098, fabI.
Step 13: Octanoyl-[acp] + Malonyl-[acyl-carrier protein] <=> 3-Oxodecanoyl-[acp]. Octanoyl-[acp] + Malonyl-[acyl-carrier protein] <=> 3-Oxodecanoyl-[acp] + CO2 + Acyl-carrier protein (R04960, EC 2.3.1.179, 2.3.1.41). Catalysed by 3-oxoacyl-[acyl-carrier-protein] synthase I: MICA_1097; 3-oxoacyl-[acyl-carrier-protein] synthase II: fabF.
Step 14: 3-Oxodecanoyl-[acp] <=> (3R)-3-Hydroxydecanoyl-[acyl-carrier protein]. (3R)-3-Hydroxydecanoyl-[acyl-carrier protein] + NADP+ <=> 3-Oxodecanoyl-[acp] + NADPH (R04534, EC 1.1.1.100). Catalysed by 3-oxoacyl-[acyl-carrier protein] reductase: fabG, MICA_301.
Step 15: (3R)-3-Hydroxydecanoyl-[acyl-carrier protein] <=> trans-Dec-2-enoyl-[acp]. (3R)-3-Hydroxydecanoyl-[acyl-carrier protein] <=> trans-Dec-2-enoyl-[acp] + H2O (R04535, EC 4.2.1.59). Catalysed by 3-hydroxyacyl-[acyl-carrier protein] dehydratase / trans-2-decenoyl-[acyl-carrier protein] isomerase: fabA; 3-hydroxyacyl-[acyl-carrier-protein] dehydratase: fabZ.
Step 16: trans-Dec-2-enoyl-[acp] <=> Decanoyl-[acp]. Decanoyl-[acp] + NAD+ <=> trans-Dec-2-enoyl-[acp] + NADH + H+ (R04961, EC 1.3.1.9). Catalysed by enoyl-[acyl-carrier protein] reductase I: MICA_1098, fabI. Alternatively: Decanoyl-[acp] + NADP+ <=> trans-Dec-2-enoyl-[acp] + NADPH + H+ (R04962, EC 1.3.1.10). Catalysed by enoyl-[acyl-carrier protein] reductase I: MICA_1098, fabI.
Step 17: Decanoyl-[acp] + Malonyl-[acyl-carrier protein] <=> 3-Oxododecanoyl-[acp]. Decanoyl-[acp] + Malonyl-[acyl-carrier protein] <=> 3-Oxododecanoyl-[acp] + CO2 + Acyl-carrier protein (R04963, EC 2.3.1.179, 2.3.1.41). Catalysed by 3-oxoacyl-[acyl-carrier-protein] synthase I: MICA_1097; 3-oxoacyl-[acyl-carrier-protein] synthase II: fabF.
Step 18: 3-Oxododecanoyl-[acp] <=> (3R)-3-Hydroxydodecanoyl-[acyl-carrier protein]. (3R)-3-Hydroxydodecanoyl-[acyl-carrier protein] + NADP+ <=> 3-Oxododecanoyl-[acp] + NADPH + H+ (R04964, EC 1.1.1.100). Catalysed by 3-oxoacyl-[acyl-carrier protein] reductase: fabG, MICA_301.
Step 19: (3R)-3-Hydroxydodecanoyl-[acyl-carrier protein] <=> trans-Dodec-2-enoyl-[acp]. (3R)-3-Hydroxydodecanoyl-[acyl-carrier protein] <=> trans-Dodec-2-enoyl-[acp] + H2O (R04965, EC 4.2.1.59). Catalysed by 3-hydroxyacyl-[acyl-carrier protein] dehydratase / trans-2-decenoyl-[acyl-carrier protein] isomerase: fabA; 3-hydroxyacyl-[acyl-carrier-protein] dehydratase: fabZ.
Step 20: trans-Dodec-2-enoyl-[acp] <=> Dodecanoyl-[acyl-carrier protein]. Dodecanoyl-[acyl-carrier protein] + NAD+ <=> trans-Dodec-2-enoyl-[acp] + NADH + H+ (R04724, EC 1.3.1.9). Catalysed by enoyl-[acyl-carrier protein] reductase I: MICA_1098, fabI. Alternatively: Dodecanoyl-[acyl-carrier protein] + NADP+ <=> trans-Dodec-2-enoyl-[acp] + NADPH + H+ (R04725, EC 1.3.1.10). Catalysed by enoyl-[acyl-carrier protein] reductase I: MICA_1098, fabI.
Step 21: Dodecanoyl-[acyl-carrier protein] + Malonyl-[acyl-carrier protein] <=> 3-Oxotetradecanoyl-[acp]. Dodecanoyl-[acyl-carrier protein] + Malonyl-[acyl-carrier protein] <=> 3-Oxotetradecanoyl-[acp] + CO2 + Acyl-carrier protein (R04726, EC 2.3.1.179, 2.3.1.41). Catalysed by 3-oxoacyl-[acyl-carrier-protein] synthase I: MICA_1097; 3-oxoacyl-[acyl-carrier-protein] synthase II: fabF.
Step 22: 3-Oxotetradecanoyl-[acp] <=> (3R)-3-Hydroxytetradecanoyl-[acyl-carrier protein]. (3R)-3-Hydroxytetradecanoyl-[acyl-carrier protein] + NADP+ <=> 3-Oxotetradecanoyl-[acp] + NADPH + H+ (R04566, EC 1.1.1.100). Catalysed by 3-oxoacyl-[acyl-carrier protein] reductase: fabG, MICA_301.
Step 23: (3R)-3-Hydroxytetradecanoyl-[acyl-carrier protein] <=> trans-Tetradec-2-enoyl-[acp]. (3R)-3-Hydroxytetradecanoyl-[acyl-carrier protein] <=> trans-Tetradec-2-enoyl-[acp] + H2O (R04568, EC 4.2.1.59). Catalysed by 3-hydroxyacyl-[acyl-carrier protein] dehydratase / trans-2-decenoyl-[acyl-carrier protein] isomerase: fabA; 3-hydroxyacyl-[acyl-carrier-protein] dehydratase: fabZ.
Step 24: trans-Tetradec-2-enoyl-[acp] <=> Tetradecanoyl-[acp]. Tetradecanoyl-[acp] + NAD+ <=> trans-Tetradec-2-enoyl-[acp] + NADH + H+ (R04966, EC 1.3.1.9). Catalysed by enoyl-[acyl-carrier protein] reductase I: MICA_1098, fabI. Alternatively: Tetradecanoyl-[acp] + NADP+ <=> trans-Tetradec-2-enoyl-[acp] + NADPH + H+ (R04967, EC 1.3.1.10). Catalysed by enoyl-[acyl-carrier protein] reductase I: MICA_1098, fabI.
Step 25: Tetradecanoyl-[acp] + Malonyl-[acyl-carrier protein] <=> 3-Oxohexadecanoyl-[acp]. Tetradecanoyl-[acp] + Malonyl-[acyl-carrier protein] <=> 3-Oxohexadecanoyl-[acp] + CO2 + Acyl-carrier protein (R04968, EC 2.3.1.179, 2.3.1.41). Catalysed by 3-oxoacyl-[acyl-carrier-protein] synthase I: MICA_1097; 3-oxoacyl-[acyl-carrier-protein] synthase II: fabF.
Step 26: 3-Oxohexadecanoyl-[acp] <=> (3R)-3-Hydroxypalmitoyl-[acyl-carrier protein]. (3R)-3-Hydroxypalmitoyl-[acyl-carrier protein] + NADP+ <=> 3-Oxohexadecanoyl-[acp] + NADPH + H+ (R04543, EC 1.1.1.100). Catalysed by 3-oxoacyl-[acyl-carrier protein] reductase: fabG, MICA_301.
Step 27: (3R)-3-Hydroxypalmitoyl-[acyl-carrier protein] <=> trans-Hexadec-2-enoyl-[acp]. (3R)-3-Hydroxypalmitoyl-[acyl-carrier protein] <=> trans-Hexadec-2-enoyl-[acp] + H2O (R04544, EC 4.2.1.59). Catalysed by 3-hydroxyacyl-[acyl-carrier protein] dehydratase / trans-2-decenoyl-[acyl-carrier protein] isomerase: fabA; 3-hydroxyacyl-[acyl-carrier-protein] dehydratase: fabZ.
Step 28: trans-Hexadec-2-enoyl-[acp] <=> Hexadecanoyl-[acp]. Hexadecanoyl-[acp] + NAD+ <=> trans-Hexadec-2-enoyl-[acp] + NADH + H+ (R04969, EC 1.3.1.9). Catalysed by enoyl-[acyl-carrier protein] reductase I: MICA_1098, fabI. Alternatively: Hexadecanoyl-[acp] + NADP+ <=> trans-Hexadec-2-enoyl-[acp] + NADPH + H+ (R04970, EC 1.3.1.10). Catalysed by enoyl-[acyl-carrier protein] reductase I: MICA_1098, fabI.

Citrate cycle (TCA cycle, Krebs cycle) (module M00009, complete in this genome):
Step 1: Acetyl-CoA + Oxaloacetate <=> Citrate. Citrate + CoA <=> Acetyl-CoA + H2O + Oxaloacetate (R00351, EC 2.3.3.1, 2.3.3.5). Catalysed by citrate synthase: gltA (MICA_1324); 2-methylcitrate synthase: MICA_868.
Step 2: Citrate <=> Isocitrate. Citrate <=> cis-Aconitate + H2O (R01325, EC 4.2.1.3). Catalysed by aconitate hydratase A / 2-methylisocitrate dehydratase: acnA (MICA_1807). Then: Isocitrate <=> cis-Aconitate + H2O (R01900, EC 4.2.1.3). Catalysed by aconitate hydratase A / 2-methylisocitrate dehydratase: acnA. Alternatively: Citrate <=> Isocitrate (R01324, EC 4.2.1.3). Catalysed by aconitate hydratase A / 2-methylisocitrate dehydratase: acnA.
Step 3: Isocitrate <=> 2-Oxoglutarate. Isocitrate + NADP+ <=> Oxalosuccinate + NADPH + H+ (R01899, EC 1.1.1.42). Catalysed by isocitrate dehydrogenase: icd (MICA_1825), MICA_351. Then: Oxalosuccinate <=> 2-Oxoglutarate + CO2 (R00268, EC 1.1.1.42). Catalysed by isocitrate dehydrogenase: icd, MICA_351. Alternatively: Isocitrate + NADP+ <=> 2-Oxoglutarate + CO2 + NADPH + H+ (R00267, EC 1.1.1.42). Catalysed by isocitrate dehydrogenase: icd, MICA_351.
Step 4: 2-Oxoglutarate + Enzyme N6-(lipoyl)lysine => [Dihydrolipoyllysine-residue succinyltransferase] S-succinyldihydrolipoyllysine. 2-Oxoglutarate + Thiamin diphosphate <=> 3-Carboxy-1-hydroxypropyl-ThPP + CO2 (R00621, EC 1.2.4.2). Catalysed by 2-oxoglutarate dehydrogenase E1 component: sucA (MICA_654). Then: 3-Carboxy-1-hydroxypropyl-ThPP + Enzyme N6-(lipoyl)lysine <=> [Dihydrolipoyllysine-residue succinyltransferase] S-succinyldihydrolipoyllysine + Thiamin diphosphate (R03316, EC 1.2.4.2). Catalysed by 2-oxoglutarate dehydrogenase E1 component: sucA. Alternatively: 2-Oxoglutarate + Enzyme N6-(lipoyl)lysine <=> [Dihydrolipoyllysine-residue succinyltransferase] S-succinyldihydrolipoyllysine + CO2 (R01700, EC 1.2.4.2). Catalysed by 2-oxoglutarate dehydrogenase E1 component: sucA.
Step 5: [Dihydrolipoyllysine-residue succinyltransferase] S-succinyldihydrolipoyllysine => Succinyl-CoA + Enzyme N6-(dihydrolipoyl)lysine. Succinyl-CoA + Enzyme N6-(dihydrolipoyl)lysine <=> CoA + [Dihydrolipoyllysine-residue succinyltransferase] S-succinyldihydrolipoyllysine (R02570, EC 2.3.1.61). Catalysed by 2-oxoglutarate dehydrogenase E2 component (dihydrolipoamide succinyltransferase): sucB (MICA_658).
Step 6: Enzyme N6-(dihydrolipoyl)lysine <=> Enzyme N6-(lipoyl)lysine. Enzyme N6-(dihydrolipoyl)lysine + NAD+ <=> Enzyme N6-(lipoyl)lysine + NADH + H+ (R07618, EC 1.8.1.4). Catalysed by dihydrolipoyl dehydrogenase: MICA_1293, MICA_663.
Step 7: Succinyl-CoA <=> Succinate. ATP + Succinate + CoA <=> ADP + Orthophosphate + Succinyl-CoA (R00405, EC 6.2.1.5). Catalysed by succinyl-CoA synthetase alpha subunit: sucD (MICA_651); succinyl-CoA synthetase beta subunit: sucC (MICA_649).
Step 8: Succinate <=> Fumarate. Quinone + Succinate <=> Hydroquinone + Fumarate (R02164, EC 1.3.5.1). Catalysed by succinate dehydrogenase flavoprotein subunit: sdhA (MICA_1923); succinate dehydrogenase iron-sulfur subunit: MICA_1919; succinate dehydrogenase cytochrome b subunit: sdhC (MICA_1925); succinate dehydrogenase membrane anchor subunit: sdhD (MICA_1924).
Step 9: Fumarate <=> (S)-Malate. (S)-Malate <=> Fumarate + H2O (R01082, EC 4.2.1.2). Catalysed by fumarate hydratase, class II: fumC (MICA_967).
Step 10: (S)-Malate <=> Oxaloacetate. (S)-Malate + NAD+ <=> Oxaloacetate + NADH + H+ (R00342, EC 1.1.1.37). Catalysed by malate dehydrogenase: mdh (MICA_643).

Glycolysis (Embden-Meyerhof pathway), glucose => pyruvate (module M00001, complete in this genome):
Step 1: alpha-D-Glucose <=> alpha-D-Glucose 6-phosphate. ATP + alpha-D-Glucose <=> ADP + alpha-D-Glucose 6-phosphate (R01786, EC 2.7.1.2). Catalysed by glucokinase: MICA_2182, glk (MICA_603).
Step 2: alpha-D-Glucose 6-phosphate <=> D-Fructose 6-phosphate (R13199, EC 5.3.1.9). Catalysed by glucose-6-phosphate isomerase: MICA_2096.
Step 3: D-Fructose 6-phosphate <=> D-Fructose 1,6-bisphosphate. ATP + D-Fructose 6-phosphate <=> ADP + D-Fructose 1,6-bisphosphate (R00756, EC 2.7.1.11). Catalysed by ATP-dependent phosphofructokinase / diphosphate-dependent phosphofructokinase: MICA_969.
Step 4: D-Fructose 1,6-bisphosphate <=> Glycerone phosphate + D-Glyceraldehyde 3-phosphate (R01068, EC 4.1.2.13). Catalysed by fructose-bisphosphate aldolase, class II: fbaA (MICA_1161).
Step 5: Glycerone phosphate <=> D-Glyceraldehyde 3-phosphate. D-Glyceraldehyde 3-phosphate <=> Glycerone phosphate (R01015, EC 5.3.1.1). Catalysed by triosephosphate isomerase (TIM): tpiA (MICA_1315).
Step 6: D-Glyceraldehyde 3-phosphate <=> 3-Phospho-D-glyceroyl phosphate. D-Glyceraldehyde 3-phosphate + Orthophosphate + NAD+ <=> 3-Phospho-D-glyceroyl phosphate + NADH + H+ (R01061, EC 1.2.1.12). Catalysed by glyceraldehyde 3-phosphate dehydrogenase (phosphorylating): gap (MICA_1165).
Step 7: 3-Phospho-D-glyceroyl phosphate <=> 3-Phospho-D-glycerate. ATP + 3-Phospho-D-glycerate <=> ADP + 3-Phospho-D-glyceroyl phosphate (R01512, EC 2.7.2.3). Catalysed by phosphoglycerate kinase: MICA_1496.
Step 8: 3-Phospho-D-glycerate <=> 2-Phospho-D-glycerate. 2-Phospho-D-glycerate <=> 3-Phospho-D-glycerate (R01518, EC 5.4.2.11). Catalysed by 2,3-bisphosphoglycerate-dependent phosphoglycerate mutase: gpm1 (MICA_1105); 2,3-bisphosphoglycerate-dependent phosphoglycerate mutase: MICA_1290.
Step 9: 2-Phospho-D-glycerate <=> Phosphoenolpyruvate. 2-Phospho-D-glycerate <=> Phosphoenolpyruvate + H2O (R00658, EC 4.2.1.11). Catalysed by enolase 1/2/3: eno (MICA_1308).
Step 10: Phosphoenolpyruvate <=> Pyruvate. ATP + Pyruvate <=> ADP + Phosphoenolpyruvate (R00200, EC 2.7.1.40). Catalysed by pyruvate kinase: pyk (MICA_2361).

Deoxyribonucleotide biosynthesis, ADP/GDP/CDP/UDP => dATP/dGTP/dCTP/dUTP (module M00053, complete in this genome):
Step 1: ADP <=> dADP. dADP + Thioredoxin disulfide + H2O <=> Thioredoxin + ADP (R02017, EC 1.17.4.1). Catalysed by ribonucleoside-diphosphate reductase alpha chain: MICA_2358; ribonucleoside-diphosphate reductase beta chain: MICA_2367.
Step 2: dADP <=> dATP. ATP + dADP <=> ADP + dATP (R01137, EC 2.7.4.6). Catalysed by nucleoside-diphosphate kinase: MICA_1973.
Step 3: New starting compound: GDP <=> dGDP. dGDP + Thioredoxin disulfide + H2O <=> GDP + Thioredoxin (R02019, EC 1.17.4.1). Catalysed by ribonucleoside-diphosphate reductase alpha chain: MICA_2358; ribonucleoside-diphosphate reductase beta chain: MICA_2367.
Step 4: dGDP <=> dGTP. ATP + dGDP <=> ADP + dGTP (R01857, EC 2.7.4.6). Catalysed by nucleoside-diphosphate kinase: MICA_1973.
Step 5: New starting compound: CDP <=> dCDP. dCDP + Thioredoxin disulfide + H2O <=> Thioredoxin + CDP (R02024, EC 1.17.4.1). Catalysed by ribonucleoside-diphosphate reductase alpha chain: MICA_2358; ribonucleoside-diphosphate reductase beta chain: MICA_2367.
Step 6: dCDP <=> dCTP. ATP + dCDP <=> ADP + dCTP (R02326, EC 2.7.4.6). Catalysed by nucleoside-diphosphate kinase: MICA_1973.
Step 7: New starting compound: UDP <=> dUDP. dUDP + Thioredoxin disulfide + H2O <=> Thioredoxin + UDP (R02018, EC 1.17.4.1). Catalysed by ribonucleoside-diphosphate reductase alpha chain: MICA_2358; ribonucleoside-diphosphate reductase beta chain: MICA_2367.
Step 8: dUDP <=> dUTP. ATP + dUDP <=> ADP + dUTP (R02331, EC 2.7.4.6). Catalysed by nucleoside-diphosphate kinase: MICA_1973.

Shikimate pathway, phosphoenolpyruvate + erythrose-4P => chorismate (module M00022, complete in this genome):
Step 1: Phosphoenolpyruvate + D-Erythrose 4-phosphate <=> 2-Dehydro-3-deoxy-D-arabino-heptonate 7-phosphate. Phosphoenolpyruvate + D-Erythrose 4-phosphate + H2O <=> 2-Dehydro-3-deoxy-D-arabino-heptonate 7-phosphate + Orthophosphate (R01826, EC 2.5.1.54). Catalysed by 3-deoxy-7-phosphoheptulonate synthase: MICA_1569.
Step 2: 2-Dehydro-3-deoxy-D-arabino-heptonate 7-phosphate <=> 3-Dehydroquinate. 2-Dehydro-3-deoxy-D-arabino-heptonate 7-phosphate <=> 3-Dehydroquinate + Orthophosphate (R03083, EC 4.2.3.4). Catalysed by 3-dehydroquinate synthase: aroB (MICA_1460).
Step 3: 3-Dehydroquinate <=> 3-Dehydroshikimate. 3-Dehydroquinate <=> 3-Dehydroshikimate + H2O (R03084, EC 4.2.1.10). Catalysed by 3-dehydroquinate dehydratase II: aroQ (MICA_2265).
Step 4: 3-Dehydroshikimate <=> Shikimate. Shikimate + NADP+ <=> 3-Dehydroshikimate + NADPH + H+ (R02413, EC 1.1.1.25). Catalysed by shikimate dehydrogenase: aroE (MICA_2474).
Step 5: Shikimate <=> Shikimate 3-phosphate. ATP + Shikimate <=> ADP + Shikimate 3-phosphate (R02412, EC 2.7.1.71). Catalysed by shikimate kinase: MICA_1461.
Step 6: Shikimate 3-phosphate <=> 5-O-(1-Carboxyvinyl)-3-phosphoshikimate. Phosphoenolpyruvate + Shikimate 3-phosphate <=> Orthophosphate + 5-O-(1-Carboxyvinyl)-3-phosphoshikimate (R03460, EC 2.5.1.19). Catalysed by 3-phosphoshikimate 1-carboxyvinyltransferase: aroA (MICA_151).
Step 7: 5-O-(1-Carboxyvinyl)-3-phosphoshikimate <=> Chorismate. 5-O-(1-Carboxyvinyl)-3-phosphoshikimate <=> Chorismate + Orthophosphate (R01714, EC 4.2.3.5). Catalysed by chorismate synthase: aroC (MICA_799).

UDP-MurNAc biosynthesis, Fru-6P => UDP-MurNAc (module M00995, complete in this genome):
Step 1: D-Fructose 6-phosphate <=> D-Glucosamine 6-phosphate. L-Glutamine + D-Fructose 6-phosphate <=> L-Glutamate + D-Glucosamine 6-phosphate (R00768, EC 2.6.1.16). Catalysed by glutamine---fructose-6-phosphate transaminase (isomerizing): glmS (MICA_2394).
Step 2: D-Glucosamine 6-phosphate <=> alpha-D-Glucosamine 1-phosphate. alpha-D-Glucosamine 1-phosphate <=> D-Glucosamine 6-phosphate (R02060, EC 5.4.2.10). Catalysed by phosphoglucosamine mutase: glmM (MICA_521).
Step 3: alpha-D-Glucosamine 1-phosphate <=> N-Acetyl-alpha-D-glucosamine 1-phosphate. Acetyl-CoA + alpha-D-Glucosamine 1-phosphate <=> CoA + N-Acetyl-alpha-D-glucosamine 1-phosphate (R05332, EC 2.3.1.157). Catalysed by bifunctional UDP-N-acetylglucosamine pyrophosphorylase / glucosamine-1-phosphate N-acetyltransferase: glmU (MICA_2396).
Step 4: N-Acetyl-alpha-D-glucosamine 1-phosphate <=> UDP-N-acetyl-alpha-D-glucosamine. UTP + N-Acetyl-alpha-D-glucosamine 1-phosphate <=> Diphosphate + UDP-N-acetyl-alpha-D-glucosamine (R00416, EC 2.7.7.23). Catalysed by bifunctional UDP-N-acetylglucosamine pyrophosphorylase / glucosamine-1-phosphate N-acetyltransferase: glmU.
Step 5: UDP-N-acetyl-alpha-D-glucosamine <=> UDP-N-acetyl-3-(1-carboxyvinyl)-D-glucosamine. Phosphoenolpyruvate + UDP-N-acetyl-alpha-D-glucosamine <=> UDP-N-acetyl-3-(1-carboxyvinyl)-D-glucosamine + Orthophosphate (R00660, EC 2.5.1.7). Catalysed by UDP-N-acetylglucosamine 1-carboxyvinyltransferase: murA (MICA_617).
Step 6: UDP-N-acetyl-3-(1-carboxyvinyl)-D-glucosamine <=> UDP-N-acetylmuramate. UDP-N-acetylmuramate + NAD+ <=> UDP-N-acetyl-3-(1-carboxyvinyl)-D-glucosamine + NADH + H+ (R03191, EC 1.3.1.98). Catalysed by UDP-N-acetylmuramate dehydrogenase: murB (MICA_1898). Alternatively: UDP-N-acetylmuramate + NADP+ <=> UDP-N-acetyl-3-(1-carboxyvinyl)-D-glucosamine + NADPH + H+ (R03192, EC 1.3.1.98). Catalysed by UDP-N-acetylmuramate dehydrogenase: murB.

Methylcitrate cycle (module M00982, complete in this genome):
Step 1: Oxaloacetate + Propanoyl-CoA <=> 2-Methylcitrate. 2-Methylcitrate + CoA <=> Propanoyl-CoA + Oxaloacetate + H2O (R00931, EC 2.3.3.5). Catalysed by 2-methylcitrate synthase: MICA_868.
Step 2: 2-Methylcitrate <=> 2-Methyl-trans-aconitate. Reaction R11263. No gene is listed for this step.
Step 3: 2-Methyl-trans-aconitate <=> (Z)-But-2-ene-1,2,3-tricarboxylate. Reaction R11264. No gene is listed for this step.
- Alternative to steps 2-3: 2-Methylcitrate <=> (Z)-But-2-ene-1,2,3-tricarboxylate. 2-Methylcitrate <=> (Z)-But-2-ene-1,2,3-tricarboxylate + H2O (R04424, EC 4.2.1.79). Catalysed by 2-methylcitrate dehydratase: prpD (MICA_872).
Step 4: (Z)-But-2-ene-1,2,3-tricarboxylate <=> (2S,3R)-3-Hydroxybutane-1,2,3-tricarboxylate. (2S,3R)-3-Hydroxybutane-1,2,3-tricarboxylate <=> (Z)-But-2-ene-1,2,3-tricarboxylate + H2O (R04425, EC 4.2.1.99). Catalysed by aconitate hydratase A / 2-methylisocitrate dehydratase: acnA.
Step 5: (2S,3R)-3-Hydroxybutane-1,2,3-tricarboxylate <=> Succinate. (2S,3R)-3-Hydroxybutane-1,2,3-tricarboxylate <=> Pyruvate + Succinate (R00409, EC 4.1.3.30). Catalysed by methylisocitrate lyase: prpB (MICA_865).
Step 6: Succinate <=> Fumarate. Reaction R02164 (sdhA, MICA_1919, sdhC, sdhD), as in step 8 of module M00009.
Step 7: Fumarate <=> (S)-Malate. Reaction R01082 (fumC), as in step 9 of module M00009.
Step 8: (S)-Malate <=> Oxaloacetate. Reaction R00342 (mdh), as in step 10 of module M00009.

Threonine biosynthesis, aspartate => homoserine => threonine (module M00018, complete in this genome):
Step 1: L-Aspartate <=> 4-Phospho-L-aspartate. ATP + L-Aspartate <=> ADP + 4-Phospho-L-aspartate (R00480, EC 2.7.2.4). Catalysed by aspartate kinase: MICA_1435.
Step 2: 4-Phospho-L-aspartate <=> L-Aspartate 4-semialdehyde. L-Aspartate 4-semialdehyde + Orthophosphate + NADP+ <=> 4-Phospho-L-aspartate + NADPH + H+ (R02291, EC 1.2.1.11). Catalysed by aspartate-semialdehyde dehydrogenase: asd (MICA_1928).
Step 3: L-Aspartate 4-semialdehyde <=> L-Homoserine. L-Homoserine + NAD+ <=> L-Aspartate 4-semialdehyde + NADH + H+ (R01773, EC 1.1.1.3). Catalysed by homoserine dehydrogenase: MICA_1034. Alternatively: L-Homoserine + NADP+ <=> L-Aspartate 4-semialdehyde + NADPH + H+ (R01775, EC 1.1.1.3). Catalysed by homoserine dehydrogenase: MICA_1034.
Step 4: L-Homoserine <=> O-Phospho-L-homoserine. ATP + L-Homoserine <=> ADP + O-Phospho-L-homoserine (R01771, EC 2.7.1.39). Catalysed by homoserine kinase type II: thrB (MICA_811).
Step 5: O-Phospho-L-homoserine <=> L-Threonine. O-Phospho-L-homoserine + H2O <=> L-Threonine + Orthophosphate (R01466, EC 4.2.3.1). Catalysed by threonine synthase: thrC (MICA_2290).

Pyrimidine deoxyribonucleotide biosynthesis, UDP => dTTP (module M00938, complete in this genome):
Step 1: UDP <=> dUDP. Reaction R02018 (MICA_2358, MICA_2367), as in step 7 of module M00053.
Step 2: dUDP <=> dUTP. Reaction R02331 (MICA_1973), as in step 8 of module M00053.
Step 3: dUTP <=> dUMP. dUTP + H2O <=> dUMP + Diphosphate (R02100, EC 3.6.1.23). Catalysed by dUTP diphosphatase: dut (MICA_913).
Step 4: dUMP <=> dTMP. dUMP + 5,10-Methylenetetrahydrofolate <=> Dihydrofolate + dTMP (R02101, EC 2.1.1.45). Catalysed by thymidylate synthase: MICA_1804, thyA (MICA_406).
Step 5: dTMP <=> dTDP. ATP + dTMP <=> ADP + dTDP (R02094, EC 2.7.4.9). Catalysed by dTMP kinase: tmk (MICA_1265).
Step 6: dTDP <=> dTTP. ATP + dTDP <=> ADP + dTTP (R02093, EC 2.7.4.6). Catalysed by nucleoside-diphosphate kinase: MICA_1973.

Pyrimidine ribonucleotide biosynthesis, UMP => UDP/UTP,CDP/CTP (module M00052, complete in this genome):
Step 1: UMP <=> UDP. ATP + UMP <=> ADP + UDP (R00158, EC 2.7.4.22). Catalysed by uridylate kinase: pyrH (MICA_1337).
Step 2: UDP <=> UTP. ATP + UDP <=> ADP + UTP (R00156, EC 2.7.4.6). Catalysed by nucleoside-diphosphate kinase: MICA_1973.
Step 3: UTP <=> CTP. ATP + UTP + Ammonia <=> ADP + Orthophosphate + CTP (R00571, EC 6.3.4.2). Catalysed by CTP synthase: pyrG (MICA_1313). Alternatively: ATP + UTP + L-Glutamine + H2O <=> ADP + Orthophosphate + CTP + L-Glutamate (R00573, EC 6.3.4.2). Catalysed by CTP synthase: pyrG.
Step 4: CTP <=> CDP. ATP + CDP <=> ADP + CTP (R00570, EC 2.7.4.6). Catalysed by nucleoside-diphosphate kinase: MICA_1973.

Pentose phosphate pathway, non-oxidative phase, fructose-6P => ribose-5P (module M00007, complete in this genome):
Step 1: D-Fructose 6-phosphate + D-Glyceraldehyde 3-phosphate <=> D-Erythrose 4-phosphate + D-Xylulose 5-phosphate (R01067, EC 2.2.1.1). Catalysed by transketolase: tkt (MICA_1169).
Step 2: D-Erythrose 4-phosphate + D-Fructose 6-phosphate <=> Sedoheptulose 7-phosphate + D-Glyceraldehyde 3-phosphate. Sedoheptulose 7-phosphate + D-Glyceraldehyde 3-phosphate <=> D-Erythrose 4-phosphate + D-Fructose 6-phosphate (R08575, EC 2.2.1.2). Catalysed by transaldolase: talC (MICA_668).
Step 3: Sedoheptulose 7-phosphate + D-Glyceraldehyde 3-phosphate <=> D-Ribose 5-phosphate + D-Xylulose 5-phosphate (R01641, EC 2.2.1.1). Catalysed by transketolase: tkt.
Step 4: D-Xylulose 5-phosphate <=> D-Ribulose 5-phosphate. D-Ribulose 5-phosphate <=> D-Xylulose 5-phosphate (R01529, EC 5.1.3.1). Catalysed by ribulose-phosphate 3-epimerase: rpe (MICA_337).
Step 5: D-Ribulose 5-phosphate <=> D-Ribose 5-phosphate. D-Ribose 5-phosphate <=> D-Ribulose 5-phosphate (R01056, EC 5.3.1.6). Catalysed by ribose 5-phosphate isomerase B: rpiB (MICA_986).

Adenine ribonucleotide biosynthesis, IMP => ADP,ATP (module M00049, complete in this genome):
Step 1: IMP <=> N6-(1,2-Dicarboxyethyl)-AMP. GTP + IMP + L-Aspartate <=> GDP + Orthophosphate + N6-(1,2-Dicarboxyethyl)-AMP (R01135, EC 6.3.4.4). Catalysed by adenylosuccinate synthase: purA (MICA_524).
Step 2: N6-(1,2-Dicarboxyethyl)-AMP <=> AMP. N6-(1,2-Dicarboxyethyl)-AMP <=> Fumarate + AMP (R01083, EC 4.3.2.2). Catalysed by adenylosuccinate lyase: purB (MICA_1784).
Step 3: AMP <=> ADP. ATP + AMP <=> 2 ADP (R00127, EC 2.7.4.3). Catalysed by adenylate kinase: MICA_2113.
Step 4: ADP <=> ATP. ATP + NDP <=> ADP + Nucleoside triphosphate (R00331, EC 2.7.4.6). Catalysed by nucleoside-diphosphate kinase: MICA_1973.

Glycine cleavage system (module M00621, complete in this genome):
Step 1: Glycine + Lipoylprotein <=> [Protein]-S8-aminomethyldihydrolipoyllysine + CO2 (R03425, EC 1.4.4.2). Catalysed by glycine cleavage system P protein (glycine dehydrogenase) subunit 1: MICA_1409; glycine cleavage system P protein (glycine dehydrogenase) subunit 2: MICA_1408.
Step 2: [Protein]-S8-aminomethyldihydrolipoyllysine + Tetrahydrofolate <=> Dihydrolipoylprotein + 5,10-Methylenetetrahydrofolate + Ammonia (R04125, EC 2.1.2.10). Catalysed by glycine cleavage system T protein (aminomethyltransferase): gcvT (MICA_1412).
Step 3: Dihydrolipoylprotein <=> Lipoylprotein. Dihydrolipoylprotein + NAD+ <=> Lipoylprotein + NADH + H+ (R03815, EC 1.8.1.4). Catalysed by dihydrolipoyl dehydrogenase: MICA_1293, MICA_663.
Step 4: From the substrate of step 2: Glycine + Tetrahydrofolate <=> Ammonia + 5,10-Methylenetetrahydrofolate. Glycine + Tetrahydrofolate + NAD+ <=> 5,10-Methylenetetrahydrofolate + Ammonia + CO2 + NADH + H+ (R01221, EC 1.4.1.27). Catalysed by glycine cleavage system P protein (glycine dehydrogenase) subunit 1: MICA_1409; glycine cleavage system P protein (glycine dehydrogenase) subunit 2: MICA_1408; dihydrolipoyl dehydrogenase: MICA_1293, MICA_663; glycine cleavage system T protein (aminomethyltransferase): gcvT; glycine cleavage system H protein: gcvH (MICA_1411).

Leucine biosynthesis, 2-oxoisovalerate => 2-oxoisocaproate (module M00432, complete in this genome):
Step 1: 3-Methyl-2-oxobutanoic acid + Acetyl-CoA <=> alpha-Isopropylmalate. alpha-Isopropylmalate + CoA <=> Acetyl-CoA + 3-Methyl-2-oxobutanoic acid + H2O (R01213, EC 2.3.3.13). Catalysed by 2-isopropylmalate synthase: MICA_2329.
Step 2: alpha-Isopropylmalate => (2R,3S)-3-Isopropylmalate. alpha-Isopropylmalate <=> 2-Isopropylmaleate + H2O (R03968, EC 4.2.1.33). Catalysed by 3-isopropylmalate/(R)-2-methylmalate dehydratase large subunit: leuC (MICA_1525); 3-isopropylmalate/(R)-2-methylmalate dehydratase small subunit: leuD (MICA_1528). Then: (2R,3S)-3-Isopropylmalate <=> 2-Isopropylmaleate + H2O (R04001, EC 4.2.1.33). Catalysed by 3-isopropylmalate/(R)-2-methylmalate dehydratase large subunit: leuC; 3-isopropylmalate/(R)-2-methylmalate dehydratase small subunit: leuD.
Step 3: (2R,3S)-3-Isopropylmalate <=> 4-Methyl-2-oxopentanoate. (2R,3S)-3-Isopropylmalate + NAD+ <=> (2S)-2-Isopropyl-3-oxosuccinate + NADH + H+ (R04426, EC 1.1.1.85). Catalysed by 3-isopropylmalate dehydrogenase: leuB (MICA_1529). Then: 4-Methyl-2-oxopentanoate + CO2 <=> (2S)-2-Isopropyl-3-oxosuccinate (R01652). Non-enzymatic.
